Arginine and proline metabolism in an organism or community that the file does not name
Subsystem of Human_Database_251022 (norle/THG_The-Human-GEM-protocol), a genome-scale metabolic model of an organism or community that the file does not name. It holds 21 reactions and 42 genes.

1. R02894_cytosol, EC 1.4.3.3
   2 D-Proline + 3 Oxygen => 2 1-Pyrroline-2-carboxylate + 3 Hydrogen peroxide  (cytosol)
   Genes: DAO
   KEGG R02894

2. R05052_cytosol, EC 2.6.1.1
   L-erythro-4-Hydroxyglutamate + 2-Oxoglutarate + H2O => (4R)-4-Hydroxy-2-oxoglutarate + L-Glutamate  (cytosol)
   Genes: GOT1 or GOT1L1
   KEGG R05052

3. R00239_cytosol, EC 2.7.2.11
   ATP + L-Glutamate => ADP + L-Glutamyl 5-phosphate  (cytosol)
   Genes: ALDH18A1
   KEGG R00239

4. R00471_cytosol, EC 4.1.3.16
   (4R)-4-Hydroxy-2-oxoglutarate + C00080 => Pyruvate + Glyoxylate  (cytosol)
   Genes: HOGA1
   KEGG R00471

5. R00565_cytosol, EC 2.1.4.1
   L-Arginine + Glycine => L-Ornithine + Guanidinoacetate  (cytosol)
   Genes: GATM
   KEGG R00565

6. R00667_cytosol, EC 2.6.1.13
   L-Ornithine + 2-Oxoglutarate => L-Glutamate 5-semialdehyde + L-Glutamate  (cytosol)
   Genes: OAT
   KEGG R00667

7. R03313_cytosol, EC 1.2.1.41
   L-Glutamate 5-semialdehyde + Orthophosphate + NADP+ => L-Glutamyl 5-phosphate + NADPH + C00080  (cytosol)
   Genes: ALDH18A1
   KEGG R03313

8. R01881_cytosol, EC 2.7.3.2
   ATP + Creatine + C00080 => ADP + Phosphocreatine  (cytosol)
   Genes: CKMT2 or CKMT1A or CKB or CKM
   KEGG R01881

9. R04374_cytosol, EC 4.2.1.77
   trans-3-Hydroxy-L-proline + C00080 => 1-Pyrroline-2-carboxylate + H2O  (cytosol)
   Genes: L3HYPDH
   KEGG R04374

10. R00111_cytosol, EC 1.14.13.39
   NADPH + N(omega)-Hydroxyarginine + 1.5 Oxygen + C00080 => NADP+ + Nitric oxide + L-Citrulline + 2 H2O  (cytosol)
   Genes: NOS1 or NOS2 or NOS3
   KEGG R00111

11. R05051_cytosol, EC 1.2.1.88
   L-erythro-4-Hydroxyglutamate + NADH + 2 C00080 => L-4-Hydroxyglutamate semialdehyde + NAD+ + H2O  (cytosol)
   Genes: PRODH or L or ALDH4A1
   KEGG R05051

12. R00566_cytosol, EC 4.1.1.19
   L-Arginine + C00080 => Agmatine + CO2 + H2O  (cytosol)
   Genes: AZIN2
   KEGG R00566

13. R01154_cytosol, EC 2.3.1.57
   Acetyl-CoA + Putrescine + C00080 => CoA + N-Acetylputrescine  (cytosol)
   Genes: SAT2
   KEGG R01154

14. R04025_cytosol, EC 1.4.3.4
   2 N-Acetylputrescine + H2O + 2.5 Oxygen => 2 N4-Acetylaminobutanal + 2 Ammonia + 2 Hydrogen peroxide  (cytosol)
   Genes: MAOB or MAOA
   KEGG R04025

15. R05050_cytosol, EC 1.2.1.3
   N4-Acetylaminobutanal + 2 NAD+ + H2O => 4-Acetamidobutanoate + 2 NADH + C00080  (cytosol)
   Genes: ALDH9A1 or ALDH1B1 or ALDH3A2 or ALDH3B1 or ALDH7A1 or L or ALDH2 or ALDH3A1
   KEGG R05050

16. R00135_cytosol, EC 3.4.11.5
   Peptide + H2O + C00080 => L-Proline  (cytosol)
   Genes: XPNPEP3 or LAP3 or AOPEP or XPNPEP1
   KEGG R00135

17. R01252_cytosol, EC 1.14.11.2
   L-Proline + 2-Oxoglutarate + Oxygen => Hydroxyproline + Succinate + CO2  (cytosol)
   Genes: P4HB or P4HA1 or P4HA2 or EGLN3 or P4HTM or P4HA3
   KEGG R01252

18. R00558_cytosol, EC 1.14.13.39
   L-Arginine + Oxygen + NADPH + C00080 => N(omega)-Hydroxyarginine + NADP+ + H2O  (cytosol)
   Genes: NOS1 or NOS2 or NOS3
   KEGG R00558

19. R01989_cytosol, EC 2.1.4.1
   L-Arginine + 4-Aminobutanoate => L-Ornithine + 4-Guanidinobutanoate  (cytosol)
   Genes: GATM
   KEGG R01989

20. R01991_cytosol, EC 6.3.2.11
   1.75 ATP + 1.5 L-Histidine + 2.75 4-Aminobutanoate => ADP + 3.25 Orthophosphate + 2.75 Homocarnosine  (cytosol)
   Genes: CARNS1
   KEGG R01991

21. R01992_cytosol, EC 3.4.13.20
   Homocarnosine + H2O => 4-Aminobutanoate + L-Histidine  (cytosol)
   Genes: CNDP2 or CNDP1
   KEGG R01992

Genes: GATM, HOGA1, CARNS1, CKMT2, CKMT1A, CKB, CKM, P4HB, P4HA1, P4HA2, EGLN3, P4HTM, P4HA3, L3HYPDH, NOS1, NOS2, NOS3, DAO, PRODH, L, ALDH4A1, ALDH18A1, AZIN2, GOT1, GOT1L1, SAT2, CNDP2, CNDP1, OAT, XPNPEP3, LAP3, AOPEP, XPNPEP1, MAOB, MAOA, ALDH9A1, ALDH1B1, ALDH3A2, ALDH3B1, ALDH7A1, ALDH2, ALDH3A1